Lactobacillus plantarum strain UC8491 (Tjmoutinho/Lactobacillus), a genome-scale metabolic model of Lactiplantibacillus plantarum: subsystems with one or two reactions
The model file names no subsystems; reactions are grouped by the subsystem or pathway that their identifiers have in BiGG, VMH, KEGG or MetaCyc, so a group may be only a fragment of its pathway.

Biosynthesis of siderophore group nonribosomal peptides
1. Isochorismate pyruvate-hydrolase (rxn02177_c), EC 3.3.2.1
   H2O + Isochorismate -> Pyruvate + 2,3-Dihydroxy-2,3-dihydrobenzoate  (cytosol)
   Genes: 1590_._262_._peg_._1071

Limonene and pinene degradation
1. trans-2-Methyl-5-isopropylhexa-2,5-dienal dehydrogenase (rxn04271_c), EC 1.2.1.-
   H2O + NAD + trans-2-Methyl-5-isopropylhexa-2,5-dienal <-> NADH + 2 H+ + trans-2-Methyl-5-isopropylhexa-2,5-dienoic acid  (cytosol)
   Genes: 1590_._262_._peg_._1917
2. cis-2-Methyl-5-isopropylhexa-2,5-dienal dehydrogenase (rxn04270_c), EC 1.2.1.-
   H2O + NAD + cis-2-Methyl-5-isopropylhexa-2,5-dienal <-> NADH + 2 H+ + cis-2-Methyl-5-isopropylhexa-2,5-dienoic acid  (cytosol)
   Genes: 1590_._262_._peg_._1917

S-adenosyl-L-methionine cycle I
1. S-ribosylhomocysteine lyase (rxn05958_c), EC 4.4.1.21
   S-Ribosylhomocysteine -> Homocysteine + 4-5-dihydroxy-2-3-pentanedione  (cytosol)
   Genes: 1590_._262_._peg_._2306

superpathway of purines degradation in plants
1. Guanosine aminohydrolase (rxn01547_c), EC 3.5.4.15
   H2O + H+ + Guanosine <-> NH3 + Xanthosine  (cytosol)
   Genes: 1590_._262_._peg_._1902

homospermidine biosynthesis
1. Spermidine:putrescine 4-aminobutyltransferase (propane-1,3-diamine-forming) (rxn01405_c), EC 2.5.1.44, 2.5.1.45
   Putrescine + Spermidine <-> 1,3-Propanediamine + Homospermidine  (cytosol)
   Genes: 1590_._262_._peg_._1962

(aminomethyl)phosphonate degradation
1. diphosphate phosphohydrolase (rxn00001_c), EC 3.6.1.1
   H2O + PPi -> 2 Phosphate + H+  (cytosol)
   Genes: 1590_._262_._peg_._1236

Tropane, piperidine and pyridine alkaloid biosynthesis
1. Putrescine:putrescine 4-aminobutyltransferase (ammonia-forming) (rxn00015_c), EC 2.5.1.44
   2 Putrescine <-> NH3 + Homospermidine  (cytosol)
   Genes: 1590_._262_._peg_._1962

2-deoxy-D-glucose 6-phosphate degradation
1. 2-deoxy-D-gluconate 3-dehydrogenase (rxn02842_c), EC 1.1.1.125
   NAD + 2-Deoxy-D-gluconate <-> NADH + H+ + 3-Dehydro-2-deoxy-D-gluconate  (cytosol)
   Genes: 1590_._262_._peg_._2884

Inositol phosphate metabolism
1. 1D-myo-Inositol 1-phosphate phosphohydrolase (rxn00881_c), EC 3.1.3.25
   H2O + Inositol 1-phosphate -> Phosphate + L-Inositol  (cytosol)
   Genes: 1590_._262_._peg_._1504
2. 1D-myo-Inositol 4-phosphate phosphohydrolase (rxn00882_c), EC 3.1.3.25
   H2O + Inositol 4-phosphate -> Phosphate + L-Inositol  (cytosol)
   Genes: 1590_._262_._peg_._1504

pyruvate fermentation to opines
1. N-(D-1-carboxyethyl)-beta-alanine:NAD+ oxidoreductase (beta-alanine-forming) (rxn00655_c), EC 1.5.1.26
   H2O + NAD + beta-Alanopine <-> NADH + Pyruvate + H+ + beta-Alanine  (cytosol)
   Genes: 1590_._262_._peg_._1262

L-proline biosynthesis II (from arginine)
1. L-Citrulline N5-carbamoyldihydrolase (rxn00465_c), EC 3.5.1.20
   H2O + 2 H+ + Citrulline <-> CO2 + NH3 + Ornithine  (cytosol)
   Genes: 1590_._262_._peg_._121 or 1590_._262_._peg_._1918 or 1590_._262_._peg_._2918

poly(ribitol phosphate) wall teichoic acid biosynthesis I (B. subtilis)
1. UDP-N-acetyl-D-mannosamine:N-acetyl-beta-D-glucosaminyldiphosphoundecaprenol beta-1,4-N-acetylmannosaminyltransferase (rxn03852_c), EC 2.4.1.187
   UDP-N-acetyl-D-mannosamine + Undecaprenyl diphospho N-acetyl-glucosamine <-> UDP + N-Acetyl-beta-D-mannosaminyl-1,4-N-acetyl-D- glucosaminyldiphosphoundecaprenol  (cytosol)
   Genes: 1590_._262_._peg_._204

fructan biosynthesis
1. sucrose:sucrose 1'-beta-D-fructosyltransferase (rxn00012_c), EC 2.4.1.99
   2 Sucrose <-> D-Glucose + 1F-beta-D-Fructosylsucrose  (cytosol)
   Genes: 1590_._262_._peg_._205 or 1590_._262_._peg_._2073

glycerol degradation I
1. glycerol transport in/out via diffusion reversible (rxn05581_c)
   Glycerol [cytosol] <-> Glycerol [extracellular]
   Genes: 1590_._262_._peg_._1534 or 1590_._262_._peg_._191 or 1590_._262_._peg_._2126 or 1590_._262_._peg_._2706 or 1590_._262_._peg_._2828

citrate lyase activation
1. ATP:3'-dephospho-CoA 5-triphosphoribosyltransferase (rxn09320_c), EC 2.4.2.52, 2.7.8.25
   ATP + Dephospho-CoA <-> Adenine + 2'-(5''-triphosphoribosyl)-3'-dephospho-CoA  (cytosol)
   Genes: 1590_._262_._peg_._815

Clavulanic acid biosynthesis
1. rxn03762 (rxn03762_c), EC 2.5.1.66
   L-Arginine + Glyceraldehyde3-phosphate <-> Phosphate + H+ + L-N2-(2-Carboxyethyl)arginine  (cytosol)
   Genes: 1590_._262_._peg_._2227 or 1590_._262_._peg_._803

Synthesis and degradation of ketone bodies
1. acetyl-CoA:acetoacetyl-CoA C-acetyltransferase (thioester-hydrolysing, carboxymethyl-forming) (rxn01454_c), EC 2.3.3.10, 4.1.3.5
   H2O + Acetyl-CoA + Acetoacetyl-CoA -> CoA + H+ + HMG-CoA  (cytosol)
   Genes: 1590_._262_._peg_._1433

Arachidonic acid metabolism
1. Glutathione: 15-HPETE oxidoreductase (rxn04841_c), EC 1.11.1.9
   2 GSH + 15(S)-HPETE <-> H2O + Oxidized glutathione + 15(S)-HETE  (cytosol)
   Genes: 1590_._262_._peg_._2662
2. Glutathione: 5-HPETE oxidoreductase (rxn04840_c), EC 1.11.1.9
   2 GSH + 5(S)-HPETE <-> H2O + Oxidized glutathione + 5-HETE  (cytosol)
   Genes: 1590_._262_._peg_._2662

Ether lipid metabolism
1. rxn07261 (rxn07261_c), EC 2.7.8.1
   CMP + 2 H+ + Plasmenylethanolamine <-> CDPethanolamine + 1-Alkenyl-2-acylglycerol  (cytosol)
   Genes: 1590_._262_._peg_._2993
2. CDPethanolamine:1-alkyl-2-acylglycerol ethanolaminephosphotransferase (rxn07100_c), EC 2.7.8.1
   CDPethanolamine + 1-Alkyl-2-acylglycerol <-> CMP + 2 H+ + 1-Alkyl-2-acylglycerophosphoethanolamine  (cytosol)
   Genes: 1590_._262_._peg_._2993

Lipoic acid metabolism
1. ATP:lipoate adenylyltransferase (rxn07584_c), EC 2.7.7.63
   ATP + Lipoate <-> PPi + Lipoyl-AMP  (cytosol)
   Genes: 1590_._262_._peg_._1968 or 1590_._262_._peg_._2039

succinoglycan biosynthesis
1. UDP galactose:undecaprenyl-phosphate galactose phosphotransferase (rxn01119_c), EC 2.7.8.6
   UDP-galactose + Undecaprenylphosphate <-> UMP + alpha-D-Galactosyl-diphosphoundecaprenol  (cytosol)
   Genes: 1590_._262_._peg_._1470 or 1590_._262_._peg_._3258

Polycyclic aromatic hydrocarbon degradation
1. rxn03921 (rxn03921_c), EC 1.2.1.-
   H2O + NAD + 1-Hydroxy-2-naphthaldehyde <-> NADH + 2 H+ + 1-Hydroxy-2-naphthoate  (cytosol)
   Genes: 1590_._262_._peg_._1917
2. 2-formylbenzoate:NAD+ oxidoreductase (rxn03915_c), EC 1.2.1.78
   H2O + NAD + o-Formylbenzoic acid <-> NADH + 2 H+ + Phthalate  (cytosol)
   Genes: 1590_._262_._peg_._1917

Chloroalkane and chloroalkene degradation
1. trans-3-Chloro-2-propene-1-ol:NAD+ oxidoreductase (rxn14054_c), EC 1.1.1.1
   NAD + trans-3-Chloro-2-propene-1-ol <-> NADH + H+ + 3-Chloroallyl aldehyde  (cytosol)
   Genes: 1590_._262_._peg_._1076 or 1590_._262_._peg_._1648 or 1590_._262_._peg_._381 or 1590_._262_._peg_._540 or 1590_._262_._peg_._71
2. cis-3-Chloro-2-propene-1-ol:NAD+ oxidoreductase (rxn14089_c), EC 1.1.1.1
   NAD + cis-3-Chloro-2-propene-1-ol <-> NADH + H+ + cis-3-Chloroallyl aldehyde  (cytosol)
   Genes: 1590_._262_._peg_._1076 or 1590_._262_._peg_._1648 or 1590_._262_._peg_._381 or 1590_._262_._peg_._540 or 1590_._262_._peg_._71

Flavone and flavonol biosynthesis
1. S-Adenosyl-L-methionine:5,7,4'-trihydroxyflavone 4'-O-methyltransferase (rxn02548_c), EC 2.1.1.75
   S-Adenosyl-L-methionine + Apigenin <-> S-Adenosyl-homocysteine + H+ + Acacetin  (cytosol)
   Genes: 1590_._262_._peg_._1109 or 1590_._262_._peg_._649

Butanoate metabolism
1. (R)-Acetoin racemase (rxn02115_c), EC 5.1.2.4
   ACTN <-> (S)-Acetoin  (cytosol)
   Genes: 1590_._262_._peg_._1037

rubber biosynthesis
1. Farnesyl diphosphate:Isopentenyl diphosphate farnesyl cistransferase (rxn03843_c), EC 2.5.1.-
   Isopentenyldiphosphate + Farnesyldiphosphate -> PPi + H+ + trans,trans,cis-Geranylgeranyl diphosphate  (cytosol)
   Genes: 1590_._262_._peg_._1419

Nitrogen metabolism
1. nitrite:NADP+ oxidoreductase (rxn00572_c), EC 1.7.1.2, 1.7.1.3
   H2O + NADP + Nitrite <-> NADPH + H+ + Nitrate  (cytosol)
   Genes: 1590_._262_._peg_._1777

sophoraflavanone G biosynthesis
1. dimethylallyl-diphosphate:leachianone-G 2''-dimethylallyltransferase (rxn14090_c), EC 2.5.1.71
   DMAPP + Leachianone G <-> PPi + H+ + Sophoraflavanone G  (cytosol)
   Genes: 1590_._262_._peg_._997

galactitol degradation
1. galactitol-1-phosphate:NAD+ oxidoreductase (rxn03489_c), EC 1.1.1.251
   NAD + Galactitol 1-phosphate <-> NADH + L-Tagatose 6-phosphate  (cytosol)
   Genes: 1590_._262_._peg_._2927

glycerol degradation V
1. Phosphoenolpyruvate:glycerone phosphotransferase (rxn00745_c), EC 2.7.1.121
   Phosphoenolpyruvate + Glycerone <-> Pyruvate + Glycerone-phosphate  (cytosol)
   Genes: 1590_._262_._peg_._2707 or 1590_._262_._peg_._2707 or 1590_._262_._peg_._2708 or (1590_._262_._peg_._2709 or 1590_._262_._peg_._2710)

Fatty Acid Degradation
1. primary_alcohol:NAD+ oxidoreductase (rxn05871_c), EC 1.1.1.1, 1.1.1.71
   NAD + 1-Alcohol <-> NADH + H+ + RCHO  (cytosol)
   Genes: 1590_._262_._peg_._1076 or 1590_._262_._peg_._1648 or 1590_._262_._peg_._381 or 1590_._262_._peg_._540 or 1590_._262_._peg_._71
2. Acetyl-CoA:acetyl-CoA C-acetyltransferase (rxn00178_c), EC 2.3.1.9
   2 Acetyl-CoA -> CoA + Acetoacetyl-CoA  (cytosol)

heterolactic fermentation
1. rxn11040 (rxn11040_c), EC 1.1.1.343, 1.1.1.44
   NAD + 6-Phospho-D-gluconate <-> NADH + CO2 + D-Ribulose5-phosphate  (cytosol)
   Genes: 1590_._262_._peg_._3239 or 1590_._262_._peg_._962

ATP biosynthesis
1. F(1)-ATPase (rxn10042_c), EC 3.6.3.14, 7.1.2.2
   ADP [cytosol] + Phosphate [cytosol] + 4 H+ [extracellular] <-> H2O [cytosol] + ATP [cytosol] + 3 H+ [cytosol]
   Genes: 1590_._262_._peg_._804 and 1590_._262_._peg_._805 and 1590_._262_._peg_._806 and 1590_._262_._peg_._807

D-Alanine metabolism
1. alanine racemase (rxn00283_c), EC 5.1.1.1
   L-Alanine <-> D-Alanine  (cytosol)
   Genes: 1590_._262_._peg_._2239 or 1590_._262_._peg_._947
2. D-AlanineD-Alanine ligase (ADP-forming) (rxn00851_c), EC 6.3.2.4
   ATP + 2 D-Alanine -> ADP + Phosphate + H+ + Ala-Ala  (cytosol)

Lipopolysaccharide biosynthesis
1. CTP:3-deoxy-D-manno-octulosonate cytidylyltransferase (rxn02405_c), EC 2.7.7.38
   CTP + KDO -> PPi + H+ + CMP-KDO  (cytosol)
   Genes: 1590_._262_._peg_._1418

superpathway of methylglyoxal degradation
1. D-lactate dehydrogenase (rxn08783_c), EC 1.1.-.-, 1.1.2.4, 1.1.5.-
   D-Lactate + Ubiquinone-8 -> Pyruvate + Ubiquinol-8  (cytosol)
   Genes: 1590_._262_._peg_._1425 or 1590_._262_._peg_._2395

aerobic respiration I (cytochrome c)
1. dihydronicotinamide adenine dinucleotide-coenzyme Q reductase (rxn08975_c), EC 1.6.5.2, 1.6.5.3, 1.6.5.9
   NADH + H+ + Ubiquinone-8 -> NAD + Ubiquinol-8  (cytosol)
   Genes: 1590_._262_._peg_._88

dibenzothiophene desulfurization
1. 2'-hydroxybiphenyl-2-sulfinate sulfohydrolase (rxn05060_c), EC 3.13.1.3
   H2O + 2'-Hydroxybiphenyl-2-sulfinate <-> Sulfite + 2-Biphenylol  (cytosol)
   Genes: 1590_._262_._peg_._2686 or 1590_._262_._peg_._2689 or 1590_._262_._peg_._2703

lactose degradation II
1. 3-Ketolactose galactohydrolase (rxn03273_c), EC 3.2.1.23
   H2O + 3-Ketolactose <-> beta-D-Glucose + 3-Keto-beta-D-galactose  (cytosol)
   Genes: 1590_._262_._peg_._2854 or 1590_._262_._peg_._2855

Carotenoid biosynthesis
1. violaxanthin-neoxanthin isomerase (epoxide-opening) (rxn04757_c), EC 5.3.99.9
   Violaxanthin <-> Neoxanthin  (cytosol)
   Genes: 1590_._262_._peg_._288 or 1590_._262_._peg_._645
2. violaxanthin-neoxanthin isomerase (epoxide-opening) (rxn04760_c), EC 5.3.99.9
   9'-cis-Neoxanthin <-> 9-cis-Violaxanthin  (cytosol)
   Genes: 1590_._262_._peg_._288 or 1590_._262_._peg_._645

Cyanoamino acid metabolism
1. (Z)-phenylacetaldehyde-oxime hydro-lyase (rxn07454_c), EC 4.99.1.7
   (Z)-Phenylacetaldehyde oxime <-> H2O + Benzyl cyanide  (cytosol)
   Genes: 1590_._262_._peg_._2239

ophiobolin F biosynthesis
1. geranylgeranyl-diphosphate:isopentenyl-diphosphate transtransferase (rxn05287_c), EC 2.5.1.81
   Isopentenyldiphosphate + Geranylgeranyl diphosphate -> PPi + H+ + pendp  (cytosol)
   Genes: (1590_._262_._peg_._152 or 1590_._262_._peg_._2555) or 1590_._262_._peg_._2556

Metabolism of xenobiotics by cytochrome P450
1. Trichloroethanol:NAD+ oxidoreductase (rxn04908_c), EC 1.1.1.1
   NADH + H+ + Chloral hydrate <-> H2O + NAD + Trichloroethanol  (cytosol)
   Genes: 1590_._262_._peg_._1076 or 1590_._262_._peg_._1648 or 1590_._262_._peg_._381 or 1590_._262_._peg_._540 or 1590_._262_._peg_._71

Ascorbate and aldarate metabolism
1. rxn07493 (rxn07493_c), EC 2.7.7.-, 2.7.7.69
   Phosphate + H+ + GDP-L-galactose <-> GDP + L-Galactose 1-phosphate  (cytosol)
   Genes: 1590_._262_._peg_._1266

Glycosphingolipid biosynthesis - ganglio series
1. CMP-N-acetylneuraminate:alpha-N-acetylneuraminyl-2,3-beta-D-galactoside alpha-2,8-N-acetylneuraminyltransferase (rxn06735_c), EC 2.4.99.8
   CMP-N-acetylneuraminate + GM3 <-> CMP + H+ + GD3  (cytosol)
   Genes: 1590_._262_._peg_._1019
2. D-Galactosyl-N-acetyl-D-galactosaminyl-(N-acetylneuraminyl)-D- galactosyl-D-glucosylceramide galactohydrolase (rxn11612_c), EC 3.2.1.23
   H2O + GM1 <-> Galactose + GM2  (cytosol)
   Genes: 1590_._262_._peg_._2854 or 1590_._262_._peg_._2855

Benzoate degradation
1. 4-Carboxymuconolactone carboxy-lyase (rxn02483_c), EC 4.1.1.44
   H+ + 4-Carboxymuconolactone -> CO2 + 3-oxoadipate-enol-lactone  (cytosol)
   Genes: 1590_._262_._peg_._363
2. 4-hydroxybenzoate,NADH:oxygen oxidoreductase (1-hydroxylating, decarboxylating) (rxn00961_c), EC 1.14.13.64
   H2O + NAD + CO2 + Quinol -> NADH + O2 + 2 H+ + 4-Hydroxybenzoate  (cytosol)

L-methionine salvage from L-homocysteine
1. S-methylmethionine homocysteine transmethylase (rxn08703_c), EC 2.1.1.10
   Homocysteine + S-Methyl-L-methionine <-> 2 L-Methionine + H+  (cytosol)
   Genes: 1590_._262_._peg_._1706

Zeatin biosynthesis
1. 2-Isopentenyl-diphosphate:ATP delta2-isopentenyltransferase (rxn07841_c), EC 2.5.1.-, 2.5.1.112
   ATP + DMAPP <-> PPi + H+ + Isopentenyl-ATP  (cytosol)
   Genes: 1590_._262_._peg_._1798
2. 2-Isopentenyl-diphosphate:ADP delta2-isopentenyltransferase (rxn07842_c), EC 2.5.1.-, 2.5.1.112
   ADP + DMAPP <-> PPi + H+ + Isopentenyl-ADP  (cytosol)
   Genes: 1590_._262_._peg_._1798

L-lysine biosynthesis V
1. rxn04658 (rxn04658_c), EC 1.2.1.-
   NADPH + H+ + N2-Acetyl-L-aminoadipyl-delta-phosphate -> NADP + Phosphate + N2-Acetyl-L-aminoadipate semialdehyde  (cytosol)
   Genes: 1590_._262_._peg_._1917

Sesquiterpenoid and triterpenoid biosynthesis
1. (2E,6E)-farnesyl-diphosphate lyase [(3E,6E)-alpha-farnesene-forming] (rxn14294_c), EC 4.2.3.46
   Farnesyldiphosphate <-> PPi + H+ + alpha-Farnesene  (cytosol)
   Genes: 1590_._262_._peg_._1405

superpathway of cytosolic glycolysis (plants), pyruvate dehydrogenase and TCA cycle
1. 2-Oxoglutarate dehydrogenase complex (rxn08094_c), EC 1.2.1.M9, 1.2.4.2, 1.8.1.4
   NAD + CoA + 2-Oxoglutarate <-> NADH + CO2 + Succinyl-CoA  (cytosol)
   Genes: 1590_._262_._peg_._2781

Drug metabolism - other enzymes
1. 5-fluorouridine monophosphate:diphosphate phospho-alpha-D-ribosyl-transferase (rxn11759_c), EC 2.4.2.10
   PRPP + 5-FU <-> PPi + 5-Fluorouridine monophosphate  (cytosol)
   Genes: 1590_._262_._peg_._2030
2. 5'-deoxy-5-fluorocytidine aminohydrolase (rxn11749_c), EC 3.5.4.5
   H2O + H+ + 5'-Deoxy-5-fluorocytidine <-> NH3 + Doxifluridine  (cytosol)
   Genes: 1590_._262_._peg_._1016

Styrene degradation
1. AMID5 (rxn03839_c), EC 3.5.1.4
   H2O + Acrylamide -> NH3 + Acrylate  (cytosol)
   Genes: 1590_._262_._peg_._2172

C5-Branched dibasic acid metabolism
1. methyloxaloacetate carboxy-lyase (2-oxobutanoate-forming) (rxn00736_c), EC 4.1.1.3
   CO2 + 2-Oxobutyrate <-> H+ + Methyloxaloacetate  (cytosol)
   Genes: 1590_._262_._peg_._1143

Tyrosine metabolism
1. 4-Hydroxyphenylpyruvate:oxygen oxidoreductase (decarboxylating) (rxn00033_c), EC 1.2.3.13
   O2 + 2 p-hydroxyphenylpyruvate <-> 2 CO2 + 2 4-Hydroxyphenylacetate  (cytosol)
   Genes: 1590_._262_._peg_._1958 or 1590_._262_._peg_._2375 or 1590_._262_._peg_._2377 or 1590_._262_._peg_._2955 or 1590_._262_._peg_._2957
2. 3,4-Dihydroxyphenylethyleneglycol:NAD+ oxidoreductase (rxn03333_c), EC 1.1.1.1
   NAD + 3,4-Dihydroxyphenylethyleneglycol <-> NADH + H+ + 3,4-Dihydroxymandelaldehyde  (cytosol)
   Genes: 1590_._262_._peg_._1076 or 1590_._262_._peg_._1648 or 1590_._262_._peg_._381 or 1590_._262_._peg_._540 or 1590_._262_._peg_._71

sedoheptulose bisphosphate bypass
1. ATP:Sedoheptulose 7-phosphate 1-phosphotransferase (rxn01343_c), EC 2.7.1.11
   ATP + Sedoheptulose7-phosphate <-> ADP + H+ + Sedoheptulose 1,7-bisphosphate  (cytosol)
   Genes: 1590_._262_._peg_._1287 or (1590_._262_._peg_._1682 or 1590_._262_._peg_._2514)

pentose phosphate pathway (oxidative branch) I
1. D-glucose-6-phosphate:NADP+ 1-oxidoreductase (rxn00604_c), EC 1.1.1.363, 1.1.1.49
   NADP + D-glucose-6-phosphate <-> NADPH + H+ + 6-phospho-D-glucono-1-5-lactone  (cytosol)
   Genes: 1590_._262_._peg_._1997

superpathway of pentose and pentitol degradation
1. D-Arabinonate hydro-lyase (rxn02172_c), EC 4.2.1.5
   D-Arabinonate <-> H2O + 2-Dehydro-3-deoxy-D-xylonate  (cytosol)
   Genes: 1590_._262_._peg_._2731

enterobacterial common antigen biosynthesis
1. UDP-N-acetyl-D-glucosamine:undecaprenyl-phosphate N-acetyl-D-glucosamine phosphotransferase (rxn08040_c), EC 2.7.8.33
   UDP-N-acetylglucosamine + Undecaprenylphosphate -> UMP + Undecaprenyl diphospho N-acetyl-glucosamine  (cytosol)

superpathway of ergosterol biosynthesis I
1. Squalene synthase (rxn04147_c), EC 2.5.1.21
   NADP + 2 PPi + H+ + Supraene -> NADPH + 2 Farnesyldiphosphate  (cytosol)

L-leucine degradation I
1. 4-methyl-2-oxopentanoate:NAD+ oxidoreductase (CoA-mehtylpropanoylating) (rxn01207_c), EC 1.2.1.25
   NAD + CoA + 4MOP -> NADH + CO2 + Isovaleryl-CoA  (cytosol)

L-isoleucine degradation I
1. (S)-3-methyl-2-oxopentanoate:NAD+ 2-oxidoreductase (CoA-methylbutanoylating) (rxn02269_c), EC 1.2.1.-, 1.2.1.25
   NAD + CoA + 3MOP -> NADH + CO2 + 2-Methylbutyryl-CoA  (cytosol)